AGORA2 Salmonella enterica subsp enterica serovar Enteritidis str CVM 81 2490: genome-scale metabolic model of Salmonella enterica subsp enterica serovar Enteritidis str CVM 81 2490 (version 2.01)
AGORA2 reconstructs the metabolism of human-associated microbes: drafts from KBase/ModelSEED refined with the DEMETER pipeline (Heinken et al. 2023, PMID 36658342).

The model has 1882 reactions, 1537 metabolites and 946 genes. Metabolites by compartment: cytosol 1161, extracellular space 188, periplasm 188.

Subsystems (reactions, genes):
- Transport, periplasmatic: 406, 0
- Exchange/demand reaction: 206, 102
- Glycerophospholipid metabolism: 189, 26
- Fatty acid synthesis: 127, 8
- Nucleotide interconversion: 75, 43
- Vitamin B12 metabolism: 36, 28
- Glycolysis/gluconeogenesis: 35, 36
- Cell wall biosynthesis: 35, 23
- Arginine and proline metabolism: 33, 33
- Valine, leucine, and isoleucine metabolism: 31, 33
- Reactions with no subsystem: 31, 17
- Lipopolysaccharide biosynthesis: 30, 24
- Pentose phosphate pathway: 28, 30
- Ubiquinone and other terpenoid-quinone biosynthesis: 24, 18
- Pyruvate metabolism: 23, 32
- Folate metabolism: 23, 18
- Pyrimidine synthesis: 23, 17
- Citric acid cycle: 22, 33
- Starch and sucrose metabolism: 21, 14
- Methionine and cysteine metabolism: 20, 22
- Fructose and mannose metabolism: 19, 20
- Peptide metabolism: 18, 7
- Glycine, serine, alanine, and threonine metabolism: 18, 24
- NAD metabolism: 18, 18
- Biotin metabolism: 17, 9
- Histidine metabolism: 17, 15
- Pentose and glucuronate interconversions: 16, 18
- Aminosugar metabolism: 16, 16
- Lysine metabolism: 15, 12
- Terpenoid backbone biosynthesis: 15, 9
- Tyrosine metabolism: 14, 17
- Vitamin B6 metabolism: 13, 13
- Purine catabolism: 13, 13
- Purine synthesis: 13, 12
- Thiamine metabolism: 13, 14
- Vitamin B2 metabolism: 13, 14
- CoA synthesis: 12, 11
- Pyrimidine catabolism: 12, 9
- Propanoate metabolism: 11, 17
- Drug metabolism: 11, 2
- Phenylalanine metabolism: 11, 21
- Glyoxylate and dicarboxylate metabolism: 11, 21
- Butanoate metabolism: 10, 10
- Fatty acid oxidation: 10, 7
- Alanine and aspartate metabolism: 10, 17
- Glutamate metabolism: 9, 14
- Tryptophan metabolism: 9, 12
- Heme synthesis: 9, 8
- Galactose metabolism: 9, 10
- Glutathione metabolism: 8, 12
- Urea cycle: 7, 10
- Ascorbate and aldarate metabolism: 6, 4
- Sulfur metabolism: 6, 8
- Unassigned: 6, 12
- Others: 5, 6
- Beta-alanine metabolism: 4, 3
- Nucleotide salvage pathway: 4, 4
- Cholesterol metabolism: 4, 3
- Tetrahydrobiopterin metabolism: 3, 2
- Plant polysaccharide degradation: 3, 1
- Inositol phosphate metabolism: 3, 1
- Nitrogen metabolism: 3, 2
- ROS detoxification: 3, 7
- Biosynthesis of siderophore group nonribosomal peptides: 2, 2
- Nucleotide sugar metabolism: 2, 5
- tRNA Charging: 2, 2
- Carbon fixation pathways in prokaryotes: 1, 2
- Phosphonate and phosphinate metabolism: 1, 1
- Aminobenzoate degradation: 1, 2
- Transport, extracellular: 1, 0
- Miscellaneous: 1, 2
- Squalene and cholesterol synthesis: 1, 1
- Aminophosphonate metabolism: 1, 1
- Oxidative phosphorylation: 1, 1
- Lipoate metabolism: 1, 2
- Selenoamino acid metabolism: 1, 1
- Naphthalene degradation: 1, 1